1-acyl-sn-glycerol-3-phosphate acyltransferase epsilon (gene AGPAT5, UniProt Q9NUQ2, HMDBP03003, locus 8p23.1); also called 1-AGP acyltransferase 5, 1-AGPAT 5, 1-acylglycerol-3-phosphate O-acyltransferase 5, LPAAT-epsilon, Lysophosphatidic acid acyltransferase epsilon (part 40 of 90)

Organism: Homo sapiens

Pathways:
Cardiolipin Biosynthesis CL(i-12:0/a-25:0/i-12:0/18:2(9Z,11Z)) (SMP50845); Cardiolipin Biosynthesis CL(i-12:0/a-25:0/i-12:0/a-13:0) (SMP50846); Cardiolipin Biosynthesis CL(i-12:0/a-25:0/i-12:0/a-15:0) (SMP50847); Cardiolipin Biosynthesis CL(i-12:0/a-25:0/i-12:0/a-17:0) (SMP50848); Cardiolipin Biosynthesis CL(i-12:0/a-25:0/i-12:0/a-21:0) (SMP50849); Cardiolipin Biosynthesis CL(i-12:0/a-25:0/i-12:0/a-25:0) (SMP50850); Cardiolipin Biosynthesis CL(i-12:0/a-25:0/i-12:0/i-12:0) (SMP50851); Cardiolipin Biosynthesis CL(i-12:0/a-25:0/i-12:0/i-13:0) (SMP50852); Cardiolipin Biosynthesis CL(i-12:0/a-25:0/i-12:0/i-14:0) (SMP50853); Cardiolipin Biosynthesis CL(i-12:0/a-25:0/i-12:0/i-15:0) (SMP50854); Cardiolipin Biosynthesis CL(i-12:0/a-25:0/i-12:0/i-16:0) (SMP50855); Cardiolipin Biosynthesis CL(i-12:0/a-25:0/i-12:0/i-17:0) (SMP50856); Cardiolipin Biosynthesis CL(i-12:0/a-25:0/i-12:0/i-18:0) (SMP50857); Cardiolipin Biosynthesis CL(i-12:0/a-25:0/i-12:0/i-19:0) (SMP50858); Cardiolipin Biosynthesis CL(i-12:0/a-25:0/i-12:0/i-20:0) (SMP50859); Cardiolipin Biosynthesis CL(i-12:0/a-25:0/i-12:0/i-21:0) (SMP50860); Cardiolipin Biosynthesis CL(i-12:0/a-25:0/i-12:0/i-22:0) (SMP50861); Cardiolipin Biosynthesis CL(i-12:0/a-25:0/i-12:0/i-24:0) (SMP50862); Cardiolipin Biosynthesis CL(i-12:0/a-25:0/i-13:0/18:2(9Z,11Z)) (SMP50863); Cardiolipin Biosynthesis CL(i-12:0/a-25:0/i-13:0/a-13:0) (SMP50864); Cardiolipin Biosynthesis CL(i-12:0/a-25:0/i-13:0/a-15:0) (SMP50865); Cardiolipin Biosynthesis CL(i-12:0/a-25:0/i-13:0/a-17:0) (SMP50866); Cardiolipin Biosynthesis CL(i-12:0/a-25:0/i-13:0/a-21:0) (SMP50867); Cardiolipin Biosynthesis CL(i-12:0/a-25:0/i-13:0/a-25:0) (SMP50868); Cardiolipin Biosynthesis CL(i-12:0/a-25:0/i-13:0/i-12:0) (SMP50869); Cardiolipin Biosynthesis CL(i-12:0/a-25:0/i-13:0/i-13:0) (SMP50870); Cardiolipin Biosynthesis CL(i-12:0/a-25:0/i-13:0/i-14:0) (SMP50871); Cardiolipin Biosynthesis CL(i-12:0/a-25:0/i-13:0/i-15:0) (SMP50872); Cardiolipin Biosynthesis CL(i-12:0/a-25:0/i-13:0/i-16:0) (SMP50873); Cardiolipin Biosynthesis CL(i-12:0/a-25:0/i-13:0/i-17:0) (SMP50874); Cardiolipin Biosynthesis CL(i-12:0/a-25:0/i-13:0/i-18:0) (SMP50875); Cardiolipin Biosynthesis CL(i-12:0/a-25:0/i-13:0/i-19:0) (SMP50876); Cardiolipin Biosynthesis CL(i-12:0/a-25:0/i-13:0/i-20:0) (SMP50877); Cardiolipin Biosynthesis CL(i-12:0/a-25:0/i-13:0/i-21:0) (SMP50878); Cardiolipin Biosynthesis CL(i-12:0/a-25:0/i-13:0/i-22:0) (SMP50879); Cardiolipin Biosynthesis CL(i-12:0/a-25:0/i-13:0/i-24:0) (SMP50880); Cardiolipin Biosynthesis CL(i-12:0/a-25:0/i-14:0/18:2(9Z,11Z)) (SMP50881); Cardiolipin Biosynthesis CL(i-12:0/a-25:0/i-14:0/a-13:0) (SMP50882); Cardiolipin Biosynthesis CL(i-12:0/a-25:0/i-14:0/a-15:0) (SMP50883); Cardiolipin Biosynthesis CL(i-12:0/a-25:0/i-14:0/a-17:0) (SMP50884); Cardiolipin Biosynthesis CL(i-12:0/a-25:0/i-14:0/a-21:0) (SMP50885); Cardiolipin Biosynthesis CL(i-12:0/a-25:0/i-14:0/a-25:0) (SMP50886); Cardiolipin Biosynthesis CL(i-12:0/a-25:0/i-14:0/i-12:0) (SMP50887); Cardiolipin Biosynthesis CL(i-12:0/a-25:0/i-14:0/i-13:0) (SMP50888); Cardiolipin Biosynthesis CL(i-12:0/a-25:0/i-14:0/i-14:0) (SMP50889); Cardiolipin Biosynthesis CL(i-12:0/a-25:0/i-14:0/i-15:0) (SMP50890); Cardiolipin Biosynthesis CL(i-12:0/a-25:0/i-14:0/i-16:0) (SMP50891); Cardiolipin Biosynthesis CL(i-12:0/a-25:0/i-14:0/i-17:0) (SMP50892); Cardiolipin Biosynthesis CL(i-12:0/a-25:0/i-14:0/i-18:0) (SMP50893); Cardiolipin Biosynthesis CL(i-12:0/a-25:0/i-14:0/i-19:0) (SMP50894); Cardiolipin Biosynthesis CL(i-12:0/a-25:0/i-14:0/i-20:0) (SMP50895); Cardiolipin Biosynthesis CL(i-12:0/a-25:0/i-14:0/i-21:0) (SMP50896); Cardiolipin Biosynthesis CL(i-12:0/a-25:0/i-14:0/i-22:0) (SMP50897); Cardiolipin Biosynthesis CL(i-12:0/a-25:0/i-14:0/i-24:0) (SMP50898); Cardiolipin Biosynthesis CL(i-12:0/a-25:0/i-15:0/18:2(9Z,11Z)) (SMP50899); Cardiolipin Biosynthesis CL(i-12:0/a-25:0/i-15:0/a-13:0) (SMP50900); Cardiolipin Biosynthesis CL(i-12:0/a-25:0/i-15:0/a-15:0) (SMP50901); Cardiolipin Biosynthesis CL(i-12:0/a-25:0/i-15:0/a-17:0) (SMP50902); Cardiolipin Biosynthesis CL(i-12:0/a-25:0/i-15:0/a-21:0) (SMP50903); Cardiolipin Biosynthesis CL(i-12:0/a-25:0/i-15:0/a-25:0) (SMP50904); Cardiolipin Biosynthesis CL(i-12:0/a-25:0/i-15:0/i-12:0) (SMP50905); Cardiolipin Biosynthesis CL(i-12:0/a-25:0/i-15:0/i-13:0) (SMP50906); Cardiolipin Biosynthesis CL(i-12:0/a-25:0/i-15:0/i-14:0) (SMP50907); Cardiolipin Biosynthesis CL(i-12:0/a-25:0/i-15:0/i-15:0) (SMP50908); Cardiolipin Biosynthesis CL(i-12:0/a-25:0/i-15:0/i-16:0) (SMP50909); Cardiolipin Biosynthesis CL(i-12:0/a-25:0/i-15:0/i-17:0) (SMP50910); Cardiolipin Biosynthesis CL(i-12:0/a-25:0/i-15:0/i-18:0) (SMP50911); Cardiolipin Biosynthesis CL(i-12:0/a-25:0/i-15:0/i-19:0) (SMP50912); Cardiolipin Biosynthesis CL(i-12:0/a-25:0/i-15:0/i-20:0) (SMP50913); Cardiolipin Biosynthesis CL(i-12:0/a-25:0/i-15:0/i-21:0) (SMP50914); Cardiolipin Biosynthesis CL(i-12:0/a-25:0/i-15:0/i-22:0) (SMP50915); Cardiolipin Biosynthesis CL(i-12:0/a-25:0/i-15:0/i-24:0) (SMP50916); Cardiolipin Biosynthesis CL(i-12:0/a-25:0/i-16:0/18:2(9Z,11Z)) (SMP50917); Cardiolipin Biosynthesis CL(i-12:0/a-25:0/i-16:0/a-13:0) (SMP50918); Cardiolipin Biosynthesis CL(i-12:0/a-25:0/i-16:0/a-15:0) (SMP50919); Cardiolipin Biosynthesis CL(i-12:0/a-25:0/i-16:0/a-17:0) (SMP50920); Cardiolipin Biosynthesis CL(i-12:0/a-25:0/i-16:0/a-21:0) (SMP50921); Cardiolipin Biosynthesis CL(i-12:0/a-25:0/i-16:0/a-25:0) (SMP50922); Cardiolipin Biosynthesis CL(i-12:0/a-25:0/i-16:0/i-12:0) (SMP50923); Cardiolipin Biosynthesis CL(i-12:0/a-25:0/i-16:0/i-13:0) (SMP50924); Cardiolipin Biosynthesis CL(i-12:0/a-25:0/i-16:0/i-14:0) (SMP50925); Cardiolipin Biosynthesis CL(i-12:0/a-25:0/i-16:0/i-15:0) (SMP50926); Cardiolipin Biosynthesis CL(i-12:0/a-25:0/i-16:0/i-16:0) (SMP50927); Cardiolipin Biosynthesis CL(i-12:0/a-25:0/i-16:0/i-17:0) (SMP50928); Cardiolipin Biosynthesis CL(i-12:0/a-25:0/i-16:0/i-18:0) (SMP50929); Cardiolipin Biosynthesis CL(i-12:0/a-25:0/i-16:0/i-19:0) (SMP50930); Cardiolipin Biosynthesis CL(i-12:0/a-25:0/i-16:0/i-20:0) (SMP50931); Cardiolipin Biosynthesis CL(i-12:0/a-25:0/i-16:0/i-21:0) (SMP50932); Cardiolipin Biosynthesis CL(i-12:0/a-25:0/i-16:0/i-22:0) (SMP50933); Cardiolipin Biosynthesis CL(i-12:0/a-25:0/i-16:0/i-24:0) (SMP50934); Cardiolipin Biosynthesis CL(i-12:0/a-25:0/i-17:0/18:2(9Z,11Z)) (SMP50935); Cardiolipin Biosynthesis CL(i-12:0/a-25:0/i-17:0/a-13:0) (SMP50936); Cardiolipin Biosynthesis CL(i-12:0/a-25:0/i-17:0/a-15:0) (SMP50937); Cardiolipin Biosynthesis CL(i-12:0/a-25:0/i-17:0/a-17:0) (SMP50938); Cardiolipin Biosynthesis CL(i-12:0/a-25:0/i-17:0/a-21:0) (SMP50939); Cardiolipin Biosynthesis CL(i-12:0/a-25:0/i-17:0/a-25:0) (SMP50940); Cardiolipin Biosynthesis CL(i-12:0/a-25:0/i-17:0/i-12:0) (SMP50941); Cardiolipin Biosynthesis CL(i-12:0/a-25:0/i-17:0/i-13:0) (SMP50942); Cardiolipin Biosynthesis CL(i-12:0/a-25:0/i-17:0/i-14:0) (SMP50943); Cardiolipin Biosynthesis CL(i-12:0/a-25:0/i-17:0/i-15:0) (SMP50944); Cardiolipin Biosynthesis CL(i-12:0/a-25:0/i-17:0/i-16:0) (SMP50945); Cardiolipin Biosynthesis CL(i-12:0/a-25:0/i-17:0/i-17:0) (SMP50946); Cardiolipin Biosynthesis CL(i-12:0/a-25:0/i-17:0/i-18:0) (SMP50947); Cardiolipin Biosynthesis CL(i-12:0/a-25:0/i-17:0/i-19:0) (SMP50948); Cardiolipin Biosynthesis CL(i-12:0/a-25:0/i-17:0/i-20:0) (SMP50949); Cardiolipin Biosynthesis CL(i-12:0/a-25:0/i-17:0/i-21:0) (SMP50950); Cardiolipin Biosynthesis CL(i-12:0/a-25:0/i-17:0/i-22:0) (SMP50951); Cardiolipin Biosynthesis CL(i-12:0/a-25:0/i-17:0/i-24:0) (SMP50952); Cardiolipin Biosynthesis CL(i-12:0/a-25:0/i-18:0/18:2(9Z,11Z)) (SMP50953); Cardiolipin Biosynthesis CL(i-12:0/a-25:0/i-18:0/a-13:0) (SMP50954); Cardiolipin Biosynthesis CL(i-12:0/a-25:0/i-18:0/a-15:0) (SMP50955); Cardiolipin Biosynthesis CL(i-12:0/a-25:0/i-18:0/a-17:0) (SMP50957); Cardiolipin Biosynthesis CL(i-12:0/a-25:0/i-18:0/a-21:0) (SMP50958); Cardiolipin Biosynthesis CL(i-12:0/a-25:0/i-18:0/a-25:0) (SMP50959); Cardiolipin Biosynthesis CL(i-12:0/a-25:0/i-18:0/i-12:0) (SMP50960); Cardiolipin Biosynthesis CL(i-12:0/a-25:0/i-18:0/i-13:0) (SMP50961); Cardiolipin Biosynthesis CL(i-12:0/a-25:0/i-18:0/i-14:0) (SMP50962); Cardiolipin Biosynthesis CL(i-12:0/a-25:0/i-18:0/i-15:0) (SMP50963); Cardiolipin Biosynthesis CL(i-12:0/a-25:0/i-18:0/i-16:0) (SMP50964); Cardiolipin Biosynthesis CL(i-12:0/a-25:0/i-18:0/i-17:0) (SMP50965); Cardiolipin Biosynthesis CL(i-12:0/a-25:0/i-18:0/i-18:0) (SMP50966); Cardiolipin Biosynthesis CL(i-12:0/a-25:0/i-18:0/i-19:0) (SMP50967); Cardiolipin Biosynthesis CL(i-12:0/a-25:0/i-18:0/i-20:0) (SMP50968); Cardiolipin Biosynthesis CL(i-12:0/a-25:0/i-18:0/i-21:0) (SMP50969); Cardiolipin Biosynthesis CL(i-12:0/a-25:0/i-18:0/i-22:0) (SMP50970); Cardiolipin Biosynthesis CL(i-12:0/a-25:0/i-18:0/i-24:0) (SMP50971); Cardiolipin Biosynthesis CL(i-12:0/a-25:0/i-19:0/18:2(9Z,11Z)) (SMP50972); Cardiolipin Biosynthesis CL(i-12:0/a-25:0/i-19:0/a-13:0) (SMP50973); Cardiolipin Biosynthesis CL(i-12:0/a-25:0/i-19:0/a-17:0) (SMP50974); Cardiolipin Biosynthesis CL(i-12:0/a-25:0/i-19:0/a-21:0) (SMP50975); Cardiolipin Biosynthesis CL(i-12:0/a-25:0/i-19:0/a-25:0) (SMP50976); Cardiolipin Biosynthesis CL(i-12:0/a-25:0/i-19:0/i-12:0) (SMP50977); Cardiolipin Biosynthesis CL(i-12:0/a-25:0/i-19:0/i-13:0) (SMP50978); Cardiolipin Biosynthesis CL(i-12:0/a-25:0/i-19:0/i-14:0) (SMP50979); Cardiolipin Biosynthesis CL(i-12:0/a-25:0/i-19:0/i-15:0) (SMP50980); Cardiolipin Biosynthesis CL(i-12:0/a-25:0/i-19:0/i-16:0) (SMP50981); Cardiolipin Biosynthesis CL(i-12:0/a-25:0/i-19:0/i-17:0) (SMP50982); Cardiolipin Biosynthesis CL(i-12:0/a-25:0/i-19:0/i-18:0) (SMP50983); Cardiolipin Biosynthesis CL(i-12:0/a-25:0/i-19:0/i-19:0) (SMP50984); Cardiolipin Biosynthesis CL(i-12:0/a-25:0/i-19:0/i-20:0) (SMP50985); Cardiolipin Biosynthesis CL(i-12:0/a-25:0/i-19:0/i-21:0) (SMP50986); Cardiolipin Biosynthesis CL(i-12:0/a-25:0/i-19:0/i-22:0) (SMP50987); Cardiolipin Biosynthesis CL(i-12:0/a-25:0/i-19:0/i-24:0) (SMP50988); Cardiolipin Biosynthesis CL(i-12:0/a-25:0/i-20:0/18:2(9Z,11Z)) (SMP50989); Cardiolipin Biosynthesis CL(i-12:0/a-25:0/i-20:0/a-13:0) (SMP50990); Cardiolipin Biosynthesis CL(i-12:0/a-25:0/i-20:0/a-15:0) (SMP50991); Cardiolipin Biosynthesis CL(i-12:0/a-25:0/i-20:0/a-17:0) (SMP50992); Cardiolipin Biosynthesis CL(i-12:0/a-25:0/i-20:0/a-21:0) (SMP50993); Cardiolipin Biosynthesis CL(i-12:0/a-25:0/i-20:0/a-25:0) (SMP50994); Cardiolipin Biosynthesis CL(i-12:0/a-25:0/i-20:0/i-12:0) (SMP50995); Cardiolipin Biosynthesis CL(i-12:0/a-25:0/i-20:0/i-13:0) (SMP50996); Cardiolipin Biosynthesis CL(i-12:0/a-25:0/i-20:0/i-14:0) (SMP50997); Cardiolipin Biosynthesis CL(i-12:0/a-25:0/i-20:0/i-15:0) (SMP50998); Cardiolipin Biosynthesis CL(i-12:0/a-25:0/i-20:0/i-16:0) (SMP50999); Cardiolipin Biosynthesis CL(i-12:0/a-25:0/i-20:0/i-17:0) (SMP51000); Cardiolipin Biosynthesis CL(i-12:0/a-25:0/i-20:0/i-18:0) (SMP51001); Cardiolipin Biosynthesis CL(i-12:0/a-25:0/i-20:0/i-19:0) (SMP51002); Cardiolipin Biosynthesis CL(i-12:0/a-25:0/i-20:0/i-20:0) (SMP51003); Cardiolipin Biosynthesis CL(i-12:0/a-25:0/i-20:0/i-21:0) (SMP51004); Cardiolipin Biosynthesis CL(i-12:0/a-25:0/i-20:0/i-22:0) (SMP51005); Cardiolipin Biosynthesis CL(i-12:0/a-25:0/i-20:0/i-24:0) (SMP51006); Cardiolipin Biosynthesis CL(i-12:0/a-25:0/i-21:0/18:2(9Z,11Z)) (SMP51007); Cardiolipin Biosynthesis CL(i-12:0/a-25:0/i-21:0/a-13:0) (SMP51008); Cardiolipin Biosynthesis CL(i-12:0/a-25:0/i-21:0/a-15:0) (SMP51009); Cardiolipin Biosynthesis CL(i-12:0/a-25:0/i-21:0/a-17:0) (SMP51010); Cardiolipin Biosynthesis CL(i-12:0/a-25:0/i-21:0/a-21:0) (SMP51011); Cardiolipin Biosynthesis CL(i-12:0/a-25:0/i-21:0/a-25:0) (SMP51012); Cardiolipin Biosynthesis CL(i-12:0/a-25:0/i-21:0/i-12:0) (SMP51013); Cardiolipin Biosynthesis CL(i-12:0/a-25:0/i-21:0/i-13:0) (SMP51014); Cardiolipin Biosynthesis CL(i-12:0/a-25:0/i-21:0/i-14:0) (SMP51015); Cardiolipin Biosynthesis CL(i-12:0/a-25:0/i-21:0/i-15:0) (SMP51016); Cardiolipin Biosynthesis CL(i-12:0/a-25:0/i-21:0/i-16:0) (SMP51017); Cardiolipin Biosynthesis CL(i-12:0/a-25:0/i-21:0/i-17:0) (SMP51018); Cardiolipin Biosynthesis CL(i-12:0/a-25:0/i-21:0/i-18:0) (SMP51019); Cardiolipin Biosynthesis CL(i-12:0/a-25:0/i-21:0/i-19:0) (SMP51020); Cardiolipin Biosynthesis CL(i-12:0/a-25:0/i-21:0/i-20:0) (SMP51021); Cardiolipin Biosynthesis CL(i-12:0/a-25:0/i-21:0/i-21:0) (SMP51022); Cardiolipin Biosynthesis CL(i-12:0/a-25:0/i-21:0/i-22:0) (SMP51023); Cardiolipin Biosynthesis CL(i-12:0/a-25:0/i-21:0/i-24:0) (SMP51024); Cardiolipin Biosynthesis CL(i-12:0/a-25:0/i-22:0/18:2(9Z,11Z)) (SMP51025); Cardiolipin Biosynthesis CL(i-12:0/a-25:0/i-22:0/a-13:0) (SMP51026); Cardiolipin Biosynthesis CL(i-12:0/a-25:0/i-22:0/a-15:0) (SMP51027); Cardiolipin Biosynthesis CL(i-12:0/a-25:0/i-22:0/a-17:0) (SMP51028); Cardiolipin Biosynthesis CL(i-12:0/a-25:0/i-22:0/a-21:0) (SMP51029); Cardiolipin Biosynthesis CL(i-12:0/a-25:0/i-22:0/a-25:0) (SMP51030); Cardiolipin Biosynthesis CL(i-12:0/a-25:0/i-22:0/i-12:0) (SMP51031); Cardiolipin Biosynthesis CL(i-12:0/a-25:0/i-22:0/i-13:0) (SMP51032); Cardiolipin Biosynthesis CL(i-12:0/a-25:0/i-22:0/i-14:0) (SMP51033); Cardiolipin Biosynthesis CL(i-12:0/a-25:0/i-22:0/i-15:0) (SMP51034); Cardiolipin Biosynthesis CL(i-12:0/a-25:0/i-22:0/i-16:0) (SMP51035); Cardiolipin Biosynthesis CL(i-12:0/a-25:0/i-22:0/i-17:0) (SMP51036); Cardiolipin Biosynthesis CL(i-12:0/a-25:0/i-22:0/i-18:0) (SMP51037); Cardiolipin Biosynthesis CL(i-12:0/a-25:0/i-22:0/i-19:0) (SMP51039); Cardiolipin Biosynthesis CL(i-12:0/a-25:0/i-22:0/i-20:0) (SMP51040); Cardiolipin Biosynthesis CL(i-12:0/a-25:0/i-22:0/i-21:0) (SMP51041); Cardiolipin Biosynthesis CL(i-12:0/a-25:0/i-22:0/i-22:0) (SMP51042); Cardiolipin Biosynthesis CL(i-12:0/a-25:0/i-22:0/i-24:0) (SMP51043); Cardiolipin Biosynthesis CL(i-12:0/a-25:0/i-24:0/18:2(9Z,11Z)) (SMP51044); Cardiolipin Biosynthesis CL(i-12:0/a-25:0/i-24:0/a-13:0) (SMP51045); Cardiolipin Biosynthesis CL(i-12:0/a-25:0/i-24:0/a-15:0) (SMP51046); Cardiolipin Biosynthesis CL(i-12:0/a-25:0/i-24:0/a-17:0) (SMP51047); Cardiolipin Biosynthesis CL(i-12:0/a-25:0/i-24:0/a-21:0) (SMP51048); Cardiolipin Biosynthesis CL(i-12:0/a-25:0/i-24:0/a-25:0) (SMP51049); Cardiolipin Biosynthesis CL(i-12:0/a-25:0/i-24:0/i-12:0) (SMP51050); Cardiolipin Biosynthesis CL(i-12:0/a-25:0/i-24:0/i-13:0) (SMP51051); Cardiolipin Biosynthesis CL(i-12:0/a-25:0/i-24:0/i-14:0) (SMP51052); Cardiolipin Biosynthesis CL(i-12:0/a-25:0/i-24:0/i-15:0) (SMP51053); Cardiolipin Biosynthesis CL(i-12:0/a-25:0/i-24:0/i-16:0) (SMP51054); Cardiolipin Biosynthesis CL(i-12:0/a-25:0/i-24:0/i-17:0) (SMP51055); Cardiolipin Biosynthesis CL(i-12:0/a-25:0/i-24:0/i-18:0) (SMP51056); Cardiolipin Biosynthesis CL(i-12:0/a-25:0/i-24:0/i-19:0) (SMP51057); Cardiolipin Biosynthesis CL(i-12:0/a-25:0/i-24:0/i-20:0) (SMP51058); Cardiolipin Biosynthesis CL(i-12:0/a-25:0/i-24:0/i-21:0) (SMP51059); Cardiolipin Biosynthesis CL(i-12:0/a-25:0/i-24:0/i-22:0) (SMP51060); Cardiolipin Biosynthesis CL(i-12:0/a-25:0/i-24:0/i-24:0) (SMP51061); Cardiolipin Biosynthesis CL(i-12:0/i-12:0/18:2(9Z,11Z)/18:2(9Z,11Z)) (SMP51062); Cardiolipin Biosynthesis CL(i-12:0/i-12:0/18:2(9Z,11Z)/a-13:0) (SMP51063); Cardiolipin Biosynthesis CL(i-12:0/i-12:0/18:2(9Z,11Z)/a-15:0) (SMP51064); Cardiolipin Biosynthesis CL(i-12:0/i-12:0/18:2(9Z,11Z)/a-17:0) (SMP51065); Cardiolipin Biosynthesis CL(i-12:0/i-12:0/18:2(9Z,11Z)/a-21:0) (SMP51066); Cardiolipin Biosynthesis CL(i-12:0/i-12:0/18:2(9Z,11Z)/a-25:0) (SMP51067); Cardiolipin Biosynthesis CL(i-12:0/i-12:0/18:2(9Z,11Z)/i-12:0) (SMP51068); Cardiolipin Biosynthesis CL(i-12:0/i-12:0/18:2(9Z,11Z)/i-13:0) (SMP51069); Cardiolipin Biosynthesis CL(i-12:0/i-12:0/18:2(9Z,11Z)/i-14:0) (SMP51070); Cardiolipin Biosynthesis CL(i-12:0/i-12:0/18:2(9Z,11Z)/i-15:0) (SMP51071); Cardiolipin Biosynthesis CL(i-12:0/i-12:0/18:2(9Z,11Z)/i-16:0) (SMP51072); Cardiolipin Biosynthesis CL(i-12:0/i-12:0/18:2(9Z,11Z)/i-17:0) (SMP51073); Cardiolipin Biosynthesis CL(i-12:0/i-12:0/18:2(9Z,11Z)/i-18:0) (SMP51074); Cardiolipin Biosynthesis CL(i-12:0/i-12:0/18:2(9Z,11Z)/i-19:0) (SMP51075); Cardiolipin Biosynthesis CL(i-12:0/i-12:0/18:2(9Z,11Z)/i-20:0) (SMP51076); Cardiolipin Biosynthesis CL(i-12:0/i-12:0/18:2(9Z,11Z)/i-21:0) (SMP51077); Cardiolipin Biosynthesis CL(i-12:0/i-12:0/18:2(9Z,11Z)/i-22:0) (SMP51078); Cardiolipin Biosynthesis CL(i-12:0/i-12:0/18:2(9Z,11Z)/i-24:0) (SMP51079); Cardiolipin Biosynthesis CL(i-12:0/i-12:0/a-13:0/18:2(9Z,11Z)) (SMP51080); Cardiolipin Biosynthesis CL(i-12:0/i-12:0/a-13:0/a-13:0) (SMP51081); Cardiolipin Biosynthesis CL(i-12:0/i-12:0/a-13:0/a-15:0) (SMP51082); Cardiolipin Biosynthesis CL(i-12:0/i-12:0/a-13:0/a-17:0) (SMP51083); Cardiolipin Biosynthesis CL(i-12:0/i-12:0/a-13:0/a-21:0) (SMP51084); Cardiolipin Biosynthesis CL(i-12:0/i-12:0/a-13:0/a-25:0) (SMP51085); Cardiolipin Biosynthesis CL(i-12:0/i-12:0/a-13:0/i-12:0) (SMP51086); Cardiolipin Biosynthesis CL(i-12:0/i-12:0/a-13:0/i-13:0) (SMP51087); Cardiolipin Biosynthesis CL(i-12:0/i-12:0/a-13:0/i-14:0) (SMP51088); Cardiolipin Biosynthesis CL(i-12:0/i-12:0/a-13:0/i-15:0) (SMP51089); Cardiolipin Biosynthesis CL(i-12:0/i-12:0/a-13:0/i-16:0) (SMP51090); Cardiolipin Biosynthesis CL(i-12:0/i-12:0/a-13:0/i-17:0) (SMP51091); Cardiolipin Biosynthesis CL(i-12:0/i-12:0/a-13:0/i-18:0) (SMP51092); Cardiolipin Biosynthesis CL(i-12:0/i-12:0/a-13:0/i-19:0) (SMP51093); Cardiolipin Biosynthesis CL(i-12:0/i-12:0/a-13:0/i-20:0) (SMP51094); Cardiolipin Biosynthesis CL(i-12:0/i-12:0/a-13:0/i-21:0) (SMP51095); Cardiolipin Biosynthesis CL(i-12:0/i-12:0/a-13:0/i-22:0) (SMP51096); Cardiolipin Biosynthesis CL(i-12:0/i-12:0/a-13:0/i-24:0) (SMP51097); Cardiolipin Biosynthesis CL(i-12:0/i-12:0/a-15:0/18:2(9Z,11Z)) (SMP51098); Cardiolipin Biosynthesis CL(i-12:0/i-12:0/a-15:0/a-13:0) (SMP51099); Cardiolipin Biosynthesis CL(i-12:0/i-12:0/a-15:0/a-15:0) (SMP51100); Cardiolipin Biosynthesis CL(i-12:0/i-12:0/a-15:0/a-17:0) (SMP51101); Cardiolipin Biosynthesis CL(i-12:0/i-12:0/a-15:0/a-21:0) (SMP51102); Cardiolipin Biosynthesis CL(i-12:0/i-12:0/a-15:0/a-25:0) (SMP51103); Cardiolipin Biosynthesis CL(i-12:0/i-12:0/a-15:0/i-12:0) (SMP51104); Cardiolipin Biosynthesis CL(i-12:0/i-12:0/a-15:0/i-13:0) (SMP51105); Cardiolipin Biosynthesis CL(i-12:0/i-12:0/a-15:0/i-14:0) (SMP51106); Cardiolipin Biosynthesis CL(i-12:0/i-12:0/a-15:0/i-15:0) (SMP51107); Cardiolipin Biosynthesis CL(i-12:0/i-12:0/a-15:0/i-16:0) (SMP51108); Cardiolipin Biosynthesis CL(i-12:0/i-12:0/a-15:0/i-17:0) (SMP51109); Cardiolipin Biosynthesis CL(i-12:0/i-12:0/a-15:0/i-18:0) (SMP51110); Cardiolipin Biosynthesis CL(i-12:0/i-12:0/a-15:0/i-19:0) (SMP51111); Cardiolipin Biosynthesis CL(i-12:0/i-12:0/a-15:0/i-20:0) (SMP51112); Cardiolipin Biosynthesis CL(i-12:0/i-12:0/a-15:0/i-21:0) (SMP51113); Cardiolipin Biosynthesis CL(i-12:0/i-12:0/a-15:0/i-22:0) (SMP51114); Cardiolipin Biosynthesis CL(i-12:0/i-12:0/a-15:0/i-24:0) (SMP51115); Cardiolipin Biosynthesis CL(i-12:0/i-12:0/a-17:0/18:2(9Z,11Z)) (SMP51116); Cardiolipin Biosynthesis CL(i-12:0/i-12:0/a-17:0/a-13:0) (SMP51117); Cardiolipin Biosynthesis CL(i-12:0/i-12:0/a-17:0/a-15:0) (SMP51118); Cardiolipin Biosynthesis CL(i-12:0/i-12:0/a-17:0/a-17:0) (SMP51119); Cardiolipin Biosynthesis CL(i-12:0/i-12:0/a-17:0/a-21:0) (SMP51120); Cardiolipin Biosynthesis CL(i-12:0/i-12:0/a-17:0/a-25:0) (SMP51121); Cardiolipin Biosynthesis CL(i-12:0/i-12:0/a-17:0/i-12:0) (SMP51122); Cardiolipin Biosynthesis CL(i-12:0/i-12:0/a-17:0/i-13:0) (SMP51123); Cardiolipin Biosynthesis CL(i-12:0/i-12:0/a-17:0/i-14:0) (SMP51124); Cardiolipin Biosynthesis CL(i-12:0/i-12:0/a-17:0/i-15:0) (SMP51125); Cardiolipin Biosynthesis CL(i-12:0/i-12:0/a-17:0/i-16:0) (SMP51126); Cardiolipin Biosynthesis CL(i-12:0/i-12:0/a-17:0/i-17:0) (SMP51127); Cardiolipin Biosynthesis CL(i-12:0/i-12:0/a-17:0/i-18:0) (SMP51128); Cardiolipin Biosynthesis CL(i-12:0/i-12:0/a-17:0/i-19:0) (SMP51129); Cardiolipin Biosynthesis CL(i-12:0/i-12:0/a-17:0/i-20:0) (SMP51130); Cardiolipin Biosynthesis CL(i-12:0/i-12:0/a-17:0/i-21:0) (SMP51131); Cardiolipin Biosynthesis CL(i-12:0/i-12:0/a-17:0/i-22:0) (SMP51132); Cardiolipin Biosynthesis CL(i-12:0/i-12:0/a-17:0/i-24:0) (SMP51133); Cardiolipin Biosynthesis CL(i-12:0/i-12:0/a-21:0/18:2(9Z,11Z)) (SMP51134); Cardiolipin Biosynthesis CL(i-12:0/i-12:0/a-21:0/a-13:0) (SMP51135); Cardiolipin Biosynthesis CL(i-12:0/i-12:0/a-21:0/a-15:0) (SMP51136); Cardiolipin Biosynthesis CL(i-12:0/i-12:0/a-21:0/a-17:0) (SMP51137); Cardiolipin Biosynthesis CL(i-12:0/i-12:0/a-21:0/a-21:0) (SMP51138); Cardiolipin Biosynthesis CL(i-12:0/i-12:0/a-21:0/a-25:0) (SMP51139); Cardiolipin Biosynthesis CL(i-12:0/i-12:0/a-21:0/i-12:0) (SMP51140); Cardiolipin Biosynthesis CL(i-12:0/i-12:0/a-21:0/i-13:0) (SMP51141); Cardiolipin Biosynthesis CL(i-12:0/i-12:0/a-21:0/i-14:0) (SMP51142); Cardiolipin Biosynthesis CL(i-12:0/i-12:0/a-21:0/i-15:0) (SMP51143); Cardiolipin Biosynthesis CL(i-12:0/i-12:0/a-21:0/i-16:0) (SMP51144); Cardiolipin Biosynthesis CL(i-12:0/i-12:0/a-21:0/i-17:0) (SMP51145); Cardiolipin Biosynthesis CL(i-12:0/i-12:0/a-21:0/i-18:0) (SMP51146); Cardiolipin Biosynthesis CL(i-12:0/i-12:0/a-21:0/i-19:0) (SMP51147); Cardiolipin Biosynthesis CL(i-12:0/i-12:0/a-21:0/i-20:0) (SMP51148); Cardiolipin Biosynthesis CL(i-12:0/i-12:0/a-21:0/i-21:0) (SMP51149); Cardiolipin Biosynthesis CL(i-12:0/i-12:0/a-21:0/i-22:0) (SMP51150); Cardiolipin Biosynthesis CL(i-12:0/i-12:0/a-21:0/i-24:0) (SMP51151); Cardiolipin Biosynthesis CL(i-12:0/i-12:0/a-25:0/18:2(9Z,11Z)) (SMP51152); Cardiolipin Biosynthesis CL(i-12:0/i-12:0/a-25:0/a-13:0) (SMP51153); Cardiolipin Biosynthesis CL(i-12:0/i-12:0/a-25:0/a-15:0) (SMP51154); Cardiolipin Biosynthesis CL(i-12:0/i-12:0/a-25:0/a-17:0) (SMP51155); Cardiolipin Biosynthesis CL(i-12:0/i-12:0/a-25:0/a-21:0) (SMP51156); Cardiolipin Biosynthesis CL(i-12:0/i-12:0/a-25:0/a-25:0) (SMP51157); Cardiolipin Biosynthesis CL(i-12:0/i-12:0/a-25:0/i-12:0) (SMP51158); Cardiolipin Biosynthesis CL(i-12:0/i-12:0/a-25:0/i-13:0) (SMP51159); Cardiolipin Biosynthesis CL(i-12:0/i-12:0/a-25:0/i-14:0) (SMP51160); Cardiolipin Biosynthesis CL(i-12:0/i-12:0/a-25:0/i-15:0) (SMP51161); Cardiolipin Biosynthesis CL(i-12:0/i-12:0/a-25:0/i-16:0) (SMP51162); Cardiolipin Biosynthesis CL(i-12:0/i-12:0/a-25:0/i-17:0) (SMP51163); Cardiolipin Biosynthesis CL(i-12:0/i-12:0/a-25:0/i-18:0) (SMP51164); Cardiolipin Biosynthesis CL(i-12:0/i-12:0/a-25:0/i-19:0) (SMP51165); Cardiolipin Biosynthesis CL(i-12:0/i-12:0/a-25:0/i-20:0) (SMP51166)